PWY-8187 in an organism or community that the file does not name
Subsystem of filtered-Reactions.tbl (DriesClose/Validation-PaRMMoSaHN), a genome-scale metabolic model of an organism or community that the file does not name. It holds 6 reactions and 2 genes.

1. Carbamoyl-phosphate:L-ornithine carbamoyltransferase, EC 2.1.3.3
   Carbamoylphosphate + Ornithine → H+ + Phosphate + Citrulline  (cytosol)
   Genes: NOEMGP_01130
   KEGG R01398; MetaNetX MNXR102137

2. trans-4-Hydroxy-L-proline:NAD+ 5-oxidoreductase, EC 1.5.1.2
   NAD + trans-4-Hydroxy-L-proline → 2 H+ + NADH + 3-Hydroxy-L-1-pyrroline-5-carboxylate  (cytosol)
   Genes: NOEMGP_17880
   KEGG R03291; MetaNetX MNXR100698

3. trans-4-Hydroxy-L-proline:NADP+ 5-oxidoreductase, EC 1.5.1.2
   NADP + trans-4-Hydroxy-L-proline → 2 H+ + NADPH + 3-Hydroxy-L-1-pyrroline-5-carboxylate  (cytosol)
   Genes: NOEMGP_17880
   KEGG R03293; MetaNetX MNXR100699

4. L-Proline:NAD+ 5-oxidoreductase, EC 1.5.1.2
   2 H+ + NADH + 1-Pyrroline-5-carboxylate → NAD + L-Proline  (cytosol)
   Genes: NOEMGP_17880
   KEGG R01248; MetaNetX MNXR102303

5. proline oxidase, EC 1.5.1.2
   L-Proline + Ubiquinone-8 → H+ + 1-Pyrroline-5-carboxylate + Ubiquinol-8  (cytosol)
   Genes: NOEMGP_17880

6. L-Proline:NADP+ 5-oxidoreductase, EC 1.5.1.2
   2 H+ + NADPH + 1-Pyrroline-5-carboxylate → NADP + L-Proline  (cytosol)
   Genes: NOEMGP_17880
   KEGG R01251; MetaNetX MNXR102302

Genes: NOEMGP_17880, NOEMGP_01130